Reactions with no subsystem in an organism or community that the file does not name
Subsystem of CS_bin_22_pep (JianfengLiu1/Biohydrogen_GEMs_iMeta), a genome-scale metabolic model of an organism or community that the file does not name. It holds 8 reactions and 2 genes.

- ATP + Ammonia + UTP -> ADP + CTP + H+ + Phosphate in the cytosol. CTP synthase (NH3), encoded by CS_bin_22_GM000564.
- 0.000223 10-Formyltetrahydrofolate + 0.513689 L-Alanine + 0.000223 S-Adenosyl-L-methionine + 0.295792 L-Arginine + 0.241055 L-Asparagine + 0.241055 L-Aspartate + 54.1248 ATP + 0.005205 Calcium + 0.005205 Chloride + 0.000576 CoA + 0.0001 Co2+ + 0.133508 CTP + 0.000709 Copper + 0.09158 L-Cysteine + 0.026166 DATP + 0.027017 DCTP + 0.027017 DGTP + 0.026166 DTTP + 0.000223 FAD + 0.006715 Fe2+ + 0.007808 Iron (Fe3+) + 0.26316 L-Glutamine + 0.26316 L-Glutamate + 0.612638 Glycine + 0.215096 GTP + 48.6015 H2O + 0.094738 L-Histidine + 0.290529 L-Isoleucine + 0.195193 Potassium + 0.450531 L-Leucine + 0.343161 L-Lysine + 0.153686 L-Methionine + 0.008675 Magnesium + 0.000223 5,10-Methylenetetrahydrofolate + 0.000691 Manganese + 0.0001 Menaquinol 8 + 0.001831 NAD+ + 0.000447 NADP+ + 0.185265 L-Phenylalanine + 0.221055 L-Proline + 0.000223 Pyridoxal 5'-phosphate + 0.000223 Riboflavin C17H20N4O6 + 0.215792 L-Serine + 0.004338 Sulfate + 0.000223 5,6,7,8-Tetrahydrofolate + 0.000223 Thiamine diphosphate + 0.253687 L-Threonine + 0.056843 L-Tryptophan + 0.137896 L-Tyrosine + 0.1 Undecaprenyl-diphospho-N-acetylmuramoyl-(N-acetylglucosamine)-L-ala-D-glu-meso-2,6-diaminopimeloyl-D-ala-D-ala + 0.144104 UTP + 0.423162 L-Valine + 0.000341 Zinc -> 53.95 ADP + 53.95 H+ + 53.9457 Phosphate + 0.773903 Diphosphate in the cytosol. Biomass reaction, no gene assigned.
- ATP + L-Glutamate + Ammonia -> ADP + L-Glutamine + Phosphate in the cytosol. Glutamine synthetase, encoded by CS_bin_22_GM000356.
- O Acetyl L homoserine + L-Cysteine -> Acetate + L-Cystathionine in the cytosol. Metb1 (rev), no gene assigned.
- Chorismate + Ammonia -> Anthranilate + H2O + Pyruvate in the cytosol. Anthranilate synthase (NH3), no gene assigned.
- 7 ADP + 11 H+ + 4 NADH + 2 O2 + 7 Phosphate -> 7 ATP + 11 H2O + 4 NAD+ in the cytosol. ADD_respiratory1, no gene assigned.
- NADH <-> NAD+ in the cytosol. NADH, no gene assigned.
- NADPH <-> NADP+ in the cytosol. NADPH, no gene assigned.